One subsystem of SRR9275428.asm1 (Gibbons-Lab/2021_microbiome_course_data), a genome-scale metabolic model of an organism or community that the file does not name: 11 reactions and 10 genes.
The model file names no subsystems; reactions are grouped by the subsystem or pathway that their identifiers have in BiGG, VMH, KEGG or MetaCyc, so a group may be only a fragment of its pathway.

1. DGTP:pyruvate 2-O-phosphotransferase, cytosol, EC 2.7.1.40
   DGDP + H+ + Phosphoenolpyruvate => DGTP + Pyruvate  (cytosol)
   Genes: k141_36_31

2. ANTDR
   ATP + Reduced FMN => DATP + FMN C17H19N4O9P + H2O  (cytosol)
   Genes: k141_47_31

3. AP3S
   ADP + ATP + 4 H+ => P1,P3-Bis(5-adenosyl) triphosphate + Diphosphate  (cytosol)
   Genes: k141_49_5

4. TPHAP
   H2O + P1,P3-Bis(5-adenosyl) triphosphate => ADP + AMP + 5 H+  (cytosol)

5. Deoxyguanosine kinase, EC 2.7.1.113, 2.7.1.145, 2.7.1.74
   ATP + Deoxyguanosine => ADP + DGMP + H+  (cytosol)
   Genes: k141_13_57

6. GDPDPKE
   ATP + GTP + 6 H+ => AMP + PppGpp  (cytosol)
   Genes: k141_32_2 or k141_32_36

7. GDTPR
   H2O + PppGpp => 8 H+ + Phosphate + Guanosine 3',5'-bis(diphosphate)  (cytosol)
   Genes: k141_32_36 or k141_36_62

8. PPGPPDPE
   H2O + PppGpp => GTP + 7 H+ + Diphosphate  (cytosol)
   Genes: k141_32_2

9. Ribosylpyrimidine nucleosidase, EC 3.2.2.1, 3.2.2.8
   Guanosine + H2O => Guanine + D-Ribose  (cytosol)
   Genes: k141_13_27 or k141_19_183 or k141_47_9

10. RNTR2_2
   Reduced FMN + GTP => DGTP + FMN C17H19N4O9P + H2O  (cytosol)
   Genes: k141_47_31

11. DATP:pyruvate O2-phosphotransferase Purine metabolism EC:2.7.1.40
   DADP + H+ + Phosphoenolpyruvate => DATP + Pyruvate  (cytosol)
   Genes: k141_36_31

Genes: k141_36_31, k141_47_31, k141_49_5, k141_13_57, k141_32_2, k141_32_36, k141_36_62, k141_13_27, k141_19_183, k141_47_9

Subsystem: Purine metabolism